One subsystem of SRR9275126.asm1 (Gibbons-Lab/2021_microbiome_course_data), a genome-scale metabolic model of an organism or community that the file does not name: 4 reactions and 3 genes.
The model file names no subsystems; reactions are grouped by the subsystem or pathway that their identifiers have in BiGG, VMH, KEGG or MetaCyc, so a group may be only a fragment of its pathway.

1. Cadmium  Cd2  transport out via proton antiport  cytosolexternal
   Cadmium [cytosol] + H+ [periplasm] -> Cadmium [extracellular space] + H+ [cytosol]
   Genes: k141_132_83 and k141_90_15

2. Cadmium  Cd2  transport out via proton antiport  periplasmexternal
   Cadmium [periplasm] + H+ [periplasm] -> Cadmium [extracellular space] + H+ [cytosol]
   Genes: k141_132_83 and k141_90_15

3. Zinc  Zn2  transport out via proton antiport  cytosolexternal
   H+ [periplasm] + Zinc [cytosol] -> H+ [cytosol] + Zinc [extracellular space]
   Genes: (k141_132_83 and k141_90_15) or (k141_66_80 and k141_90_15)

4. Zinc  Zn2  transport out via proton antiport  periplasmexternal
   H+ [periplasm] + Zinc [periplasm] -> H+ [cytosol] + Zinc [extracellular space]
   Genes: (k141_132_83 and k141_90_15) or (k141_66_80 and k141_90_15)

Genes: k141_132_83, k141_90_15, k141_66_80

Subsystem: Heavy Metal Tolerance